AGORA2 Streptococcus agalactiae FSL S3 586: Pyrimidine catabolism
Organism: Streptococcus agalactiae FSL S3 586
14 reactions and 14 genes.

1. ATP:2-deoxy-5-hydroxymethylcytidine-5-diphosphate phosphotransferase
   2-Deoxy-5-hydroxymethylcytidine-5-diphosphate + ATP <=> 2-Deoxy-5-hydroxymethylcytidine-5-triphosphate + ADP  (cytosol)
   Genes: WP_000438312.1

2. dCMP deaminase irreversible
   dCMP + Water + proton => dUMP + Ammonium  (cytosol)
   Genes: SAG0014_RS25035

3. 5-Nucleotidase (dUMP), EC 3.1.3.5, 3.1.3.89
   dUMP + Water => Deoxyuridine + hydrogenphosphate  (cytosol)
   Genes: SAG0014_RS17285
   Rhea 29358; KEGG R02102; MetaNetX MNXR102028

4. dCTP aminohydrolase (dUMP-forming)
   dCTP + 2 Water => dUMP + Ammonium + Diphosphate  (cytosol)
   Genes: SAG0014_RS13875 or WP_000427669.1
   MetaNetX MNXR93919

5. DUTP Diphosphatase, EC 3.6.1.-, 3.6.1.23, 3.6.1.9
   dUTP + Water => dUMP + proton + Diphosphate  (cytosol)
   Genes: (WP_000049186.1 or SAG0014_RS23005) or (WP_000905327.1 or SAG0014_RS22865)
   Rhea 10251; KEGG R02100; MetaNetX MNXR97822

6. 5-Nucleotidase (UMP), EC 3.1.3.5
   Water + UMP => hydrogenphosphate + Uridine  (cytosol)
   Genes: SAG0014_RS17285
   Rhea 29362; KEGG R00963; MetaNetX MNXR102032

7. Pyrimidine-Nucleoside Phosphorylase (Uracil), EC 2.4.2.2, 2.4.2.3
   hydrogenphosphate + Uridine <=> alpha-D-Ribose 1-phosphate + uracil  (cytosol)
   Genes: SAG0014_RS18080 or udp or SAG0014_RS23305
   Rhea 24391; KEGG R01876; MetaNetX MNXR103377

8. 5-Nucleotidase (dCMP), EC 3.1.3.5, 3.1.3.89
   dCMP + Water => Deoxycytidine + hydrogenphosphate  (cytosol)
   Genes: SAG0014_RS17285
   Rhea 29366; KEGG R01664; MetaNetX MNXR102033

9. Deoxycytidine Deaminase, EC 3.5.4.5
   Deoxycytidine + Water + proton => Deoxyuridine + Ammonium  (cytosol)
   Genes: (SAG0014_RS13875 or WP_000427669.1) or SAG0014_RS17355
   Rhea 13436; KEGG R02485; MetaNetX MNXR97207

10. 5-Nucleotidase (CMP), EC 3.1.3.5, 3.1.3.91
   CMP + Water => Cytidine + hydrogenphosphate  (cytosol)
   Genes: SAG0014_RS17285
   Rhea 29370; KEGG R00511; MetaNetX MNXR102034

11. Cytidine Deaminase, EC 3.5.4.5
   Cytidine + Water + proton => Ammonium + Uridine  (cytosol)
   Genes: (WP_000427669.1 or SAG0014_RS13875) or SAG0014_RS17355
   Rhea 16072; KEGG R01878; MetaNetX MNXR97039

12. 5-Nucleotidase (dTMP), EC 3.1.3.35, 3.1.3.5, 3.1.3.89
   dTMP + Water => hydrogenphosphate + Thymidine  (cytosol)
   Genes: SAG0014_RS17285
   Rhea 11083; KEGG R01569; MetaNetX MNXR102035

13. 5, 6-Dihydrouracil:NAD+ Oxidoreductase, EC 1.3.1.1
   5,6-dihydrouracil + Nicotinamide adenine dinucleotide => proton + Nicotinamide adenine dinucleotide - reduced + uracil  (cytosol)
   Genes: WP_017643648.1
   MetaNetX MNXR5810

14. 5, 6-Dihydrothymine:NAD+ Oxidoreductase, EC 1.3.1.1
   proton + Nicotinamide adenine dinucleotide - reduced + Thymine => 5,6-dihydrothymine + Nicotinamide adenine dinucleotide  (cytosol)
   Genes: WP_017643648.1
   KEGG R01414; MetaNetX MNXR105323